Organism: Megamonas hypermegale
Category: Metabolite Pathway / Metabolic
Propagated by homology from SMP0002076

Description:
Most bacteria, including Escherichia coli, are composed of murein which protects and stabilizes the cell wall. Over half of the murein is broken down by Escherichia coli and recycled for the next generation. The main muropeptide is GlcNAc-anhydro-N-acetylmuramic acid (anhMurNAc)-l-Ala-γ-d-Glu-meso-Dap-d-Ala which enters the cytoplasm by AmpG protein. The peptide is then released from the muropeptide. 1,6-Anhydro-N-acetylmuramic acid (anhMurNAc) is recycled by its conversion to N-acetylglucosamine-phosphate (GlcNAc-P). The sugar is phosphorylated by anhydro-N-acetylmuramic acid kinase (AnmK) to produce MurNAc-P. Etherase cleaves MurNAc-P to produce N-acetyl-D-glucosamine 6-phosphate. The product can undergo further degradation or be recycled into peptidoglycan monomers. The pathway's final product is a peptidoglycan biosynthesis precursor, UDP-N-acetyl-α-D-muramate. The enzyme muropeptide ligase (mpl), attaches the recovered Ala-Glu-DAP tripeptide to the precursor UDP-N-acetyl-α-D-muramate to return to the peptide to the peptidoglycan biosynthetic pathway to synthesize the cell wall.

Pathway: 1,6-Anhydro-N-acetylmuramic Acid Recycling (SMP0679592)